Cardiolipin Biosynthesis CL(i-15:0/18:2(9Z,11Z)/20:0/25:0) (PW329986)

Organism: Mus musculus
Category: Metabolic
Propagated by homology from PW244142

Description
Cardiolipin (CL) is an important component of the inner mitochondrial membrane where it constitutes about 20% of the total lipid composition. It is essential for the optimal function of numerous enzymes that are involved in mitochondrial energy metabolism (Wikipedia). Cardiolipin biosynthesis occurs mainly in the mitochondria, but there also exists an alternative synthesis route for CDP-diacylglycerol that takes place in the endoplasmic reticulum. This second route may supplement this pathway. All membrane-localized enzymes are coloured dark green in the image. First, dihydroxyacetone phosphate (or glycerone phosphate) from glycolysis is used by the cytosolic enzyme glycerol-3-phosphate dehydrogenase [NAD(+)] to synthesize sn-glycerol 3-phosphate. Second, the mitochondrial outer membrane enzyme glycerol-3-phosphate acyltransferase esterifies an acyl-group to the sn-1 position of sn-glycerol 3-phosphate to form 1-acyl-sn-glycerol 3-phosphate (lysophosphatidic acid or LPA). Third, the enzyme 1-acyl-sn-glycerol-3-phosphate acyltransferase converts LPA into phosphatidic acid (PA or 1,2-diacyl-sn-glycerol 3-phosphate) by esterifying an acyl-group to the sn-2 position of the glycerol backbone. PA is then transferred to the inner mitochondrial membrane to continue cardiolipin synthesis. Fourth, magnesium-dependent phosphatidate cytidylyltransferase catalyzes the conversion of PA into CDP-diacylglycerol. Fifth, CDP-diacylglycerol--glycerol-3-phosphate 3-phosphatidyltransferase synthesizes phosphatidylglycerophosphate (PGP). Sixth, phosphatidylglycerophosphatase and protein-tyrosine phosphatase dephosphorylates PGP to form phosphatidylglycerol (PG). Last, cardiolipin synthase catalyzes the synthesis of cardiolipin by transferring a phosphatidyl group from a second CDP-diacylglycerol to PG. It requires a divalent metal cation cofactor.

Reactions among these elements
1. Dihydroxyacetone phosphate + NADH => Glycerol 3-phosphate + NAD; catalyst: Glycerol-3-phosphate dehydrogenase [NAD(+)], cytoplasmic (Gpd1)
2. Isopentadecanoyl-CoA + Glycerol 3-phosphate => Coenzyme A + LysoPA(i-15:0/0:0); catalyst: Glycerol-3-phosphate acyltransferase

Proteins
Glycerol-3-phosphate dehydrogenase [NAD(+)], cytoplasmic (Gpd1, P13707); Glycerol-3-phosphate dehydrogenase [NAD(+)], cytoplasmic (Gpd1, Q5DTS5); 1-Acyl-sn-glycerol-3-phosphate acyltransferase epsilon (Agpat5, Q9D1E8); 1-acyl-sn-glycerol-3-phosphate acyltransferase epsilon (Agpat5, Q8CGN6); Phosphatidate cytidylyltransferase 2 (Cds2, Q99L43); Phosphatidate cytidylyltransferase 2 (Cds2, Q6NSU1); CDP-diacylglycerol--glycerol-3-phosphate 3-phosphatidyltransferase, mitochondrial (Pgs1, Q8BHF7); CDP-diacylglycerol--glycerol-3-phosphate 3-phosphatidyltransferase, mitochondrial (Pgs1, Q8R4R7); Phosphatidylglycerophosphatase and protein-tyrosine phosphatase 1 (Ptpmt1, Q66GT5); Phosphatidylglycerophosphatase and protein-tyrosine phosphatase 1 (Ptpmt1, Q9D622); Glycerol-3-phosphate acyltransferase; Cardiolipin synthase

Genes in the diagram
Gpam, Crls1

Metabolites
(9Z,11Z)-Octadecadienoyl-CoA; CDP-DG(20:0/25:0); CDP-DG(i-15:0/18:2(9Z,11Z)); Coenzyme A; Cytidine monophosphate; Cytidine triphosphate; Dihydroxyacetone phosphate; Glycerol 3-phosphate; Hydrogen Ion; Isopentadecanoyl-CoA; LysoPA(i-15:0/0:0); NAD; NADH; PG(16:0/16:0); Phosphate; Pyrophosphate; Water